ecModel (SysBioChalmers/EnzymeConstrained_humanModels): Cholesterol biosynthesis 1 (Bloch pathway)
Organism: Homo sapiens
48 reactions and 21 genes.

1. (No1) (HMR_1440No1)
   2 H+ [cytosol] + HMG-CoA [cytosol] + 2 NADPH [cytosol] + 0.012077 prot_P04035 [extracellular] => (R)-mevalonate [cytosol] + CoA [cytosol] + 2 NADP+ [cytosol]
   Genes: HMGCR

2. (No1) (HMR_1445No1)
   (R)-mevalonate [cytosol] + ATP [cytosol] + 1.2684e-05 prot_Q03426 [extracellular] => (R)-5-phosphomevalonate [cytosol] + ADP [cytosol] + H+ [cytosol]
   Genes: MVK

3. (reversible) (No1) (HMR_1448_REVNo1)
   (R)-5-phosphomevalonate [cytosol] + ATP [cytosol] + 8.1699e-05 prot_Q15126 [extracellular] => (R)-5-diphosphomevalonate [cytosol] + ADP [cytosol]
   Genes: PMVK

4. (No1) (HMR_1448No1)
   (R)-5-diphosphomevalonate [cytosol] + ADP [cytosol] + 7.1225e-05 prot_Q15126 [extracellular] => (R)-5-phosphomevalonate [cytosol] + ATP [cytosol]
   Genes: PMVK

5. (arm) (arm_HMR_1454)
   isopentenyl-pPP => pmet_HMR_1454  (cytosol)
   Genes: IDI1 or IDI2

6. (No1) (HMR_1454No1)
   pmet_HMR_1454 [cytosol] + 0.00052809 prot_Q13907 [extracellular] => dimethylallyl-PP [cytosol]
   Genes: IDI1

7. (No2) (HMR_1454No2)
   pmet_HMR_1454 [cytosol] + 0.00052809 prot_Q9BXS1 [extracellular] => dimethylallyl-PP [cytosol]
   Genes: IDI2

8. (No1) (HMR_1465No1)
   PPi [cytosol] + presqualene-PP [cytosol] + 8.4175e-05 prot_P37268 [extracellular] => 2 farnesyl-PP [cytosol]
   Genes: FDFT1

9. (reversible) (No1) (HMR_1465_REVNo1)
   2 farnesyl-PP [cytosol] + 8.4175e-05 prot_P37268 [extracellular] => PPi [cytosol] + presqualene-PP [cytosol]
   Genes: FDFT1

10. (No1) (HMR_1467No1)
   H+ [cytosol] + NADPH [cytosol] + presqualene-PP [cytosol] + 0.00058113 prot_P37268 [extracellular] => NADP+ [cytosol] + PPi [cytosol] + squalene [cytosol]
   Genes: FDFT1

11. (No1) (HMR_1470No1)
   H+ [cytosol] + NADPH [cytosol] + O2 [cytosol] + squalene [cytosol] + 0.015179 prot_Q14534 [extracellular] => H2O [cytosol] + NADP+ [cytosol] + squalene 2,3-oxide [cytosol]
   Genes: SQLE

12. (No1) (HMR_1473No1)
   squalene 2,3-oxide [cytosol] + 6.8144e-05 prot_P48449 [extracellular] => lanosterol [cytosol]
   Genes: LSS

13. (No1) (HMR_1477No1)
   H+ [cytosol] + lanosterol [cytosol] + NADPH [cytosol] + O2 [cytosol] + 0.044092 prot_Q16850 [extracellular] => 4,4-dimethyl-14alpha-hydroxymethyl-5alpha-cholesta-8,24-dien-3beta-ol [cytosol] + H2O [cytosol] + NADP+ [cytosol]
   Genes: CYP51A1

14. (No1) (HMR_1478No1)
   4,4-dimethyl-14alpha-hydroxymethyl-5alpha-cholesta-8,24-dien-3beta-ol [cytosol] + H+ [cytosol] + NADPH [cytosol] + O2 [cytosol] + 0.044092 prot_Q16850 [extracellular] => 4,4-dimethyl-14alpha-formyl-5alpha-cholesta-8,24-dien-3beta-ol [cytosol] + 2 H2O [cytosol] + NADP+ [cytosol]
   Genes: CYP51A1

15. (No1) (HMR_1479No1)
   4,4-dimethyl-14alpha-formyl-5alpha-cholesta-8,24-dien-3beta-ol [cytosol] + NADPH [cytosol] + O2 [cytosol] + 0.044092 prot_Q16850 [extracellular] => 4,4-dimethyl-5alpha-cholesta-8,14,24-trien-3beta-ol [cytosol] + formate [cytosol] + H2O [cytosol] + NADP+ [cytosol]
   Genes: CYP51A1

16. (arm) (arm_HMR_1484)
   4,4-dimethyl-5alpha-cholesta-8,14,24-trien-3beta-ol + H+ + NADPH => pmet_HMR_1484  (cytosol)
   Genes: LBR or TM7SF2

17. (No1) (HMR_1484No1)
   pmet_HMR_1484 [cytosol] + 0.00429 prot_Q14739 [extracellular] => 14-demethyllanosterol [cytosol] + NADP+ [cytosol]
   Genes: LBR

18. (arm) (arm_HMR_1490)
   14-demethyllanosterol + H+ + NADPH + O2 => pmet_HMR_1490  (cytosol)
   Genes: MSMO1 or FAXDC2

19. (No1) (HMR_1490No1)
   pmet_HMR_1490 [cytosol] + 1.177e-05 prot_Q15800 [extracellular] => 4alpha-hydroxymethyl-4beta-methyl-5alpha-cholesta-8,24-dien-3beta-ol [cytosol] + H2O [cytosol] + NADP+ [cytosol]
   Genes: MSMO1

20. (arm) (arm_HMR_1493)
   4alpha-hydroxymethyl-4beta-methyl-5alpha-cholesta-8,24-dien-3beta-ol + H+ + NADPH + O2 => pmet_HMR_1493  (cytosol)
   Genes: MSMO1 or FAXDC2

21. (No1) (HMR_1493No1)
   1.177e-05 prot_Q15800 [extracellular] + pmet_HMR_1493 [cytosol] => 4alpha-formyl-4beta-methyl-5alpha-cholesta-8,24-dien-3beta-ol [cytosol] + 2 H2O [cytosol] + NADP+ [cytosol]
   Genes: MSMO1

22. (arm) (arm_HMR_1494)
   4alpha-formyl-4beta-methyl-5alpha-cholesta-8,24-dien-3beta-ol + H+ + NADPH + O2 => pmet_HMR_1494  (cytosol)
   Genes: MSMO1 or FAXDC2

23. (No1) (HMR_1494No1)
   1.177e-05 prot_Q15800 [extracellular] + pmet_HMR_1494 [cytosol] => 4alpha-carboxy-4beta-methyl-5alpha-cholesta-8,24-dien-3beta-ol [cytosol] + H2O [cytosol] + NADP+ [cytosol]
   Genes: MSMO1

24. (arm) (arm_HMR_1495)
   4alpha-carboxy-4beta-methyl-5alpha-cholesta-8,24-dien-3beta-ol + NADP+ => pmet_HMR_1495  (cytosol)
   Genes: NSDHL or MAGEA2B or MAGEA2

25. (No1) (HMR_1495No1)
   pmet_HMR_1495 [cytosol] + 1.1067e-06 prot_Q15738 [extracellular] => 3-keto-4-methylzymosterol [cytosol] + CO2 [cytosol] + H+ [cytosol] + NADPH [cytosol]
   Genes: NSDHL

26. (No1) (HMR_1500No1)
   3-keto-4-methylzymosterol [cytosol] + 3 H+ [cytosol] + NADP+ [cytosol] + 4.7893e-05 prot_P56937 [extracellular] => 4alpha-methylzymosterol [cytosol] + NADPH [cytosol]
   Genes: HSD17B7

27. (arm) (arm_HMR_1502)
   4alpha-methylzymosterol + H+ + NADPH + O2 => pmet_HMR_1502  (cytosol)
   Genes: MSMO1 or FAXDC2

28. (No1) (HMR_1502No1)
   1.177e-05 prot_Q15800 [extracellular] + pmet_HMR_1502 [cytosol] => 4alpha-hydroxymethyl-5alpha-cholesta-8,24-dien-3beta-ol [cytosol] + H2O [cytosol] + NADP+ [cytosol]
   Genes: MSMO1

29. (arm) (arm_HMR_1503)
   4alpha-hydroxymethyl-5alpha-cholesta-8,24-dien-3beta-ol + H+ + NADPH + O2 => pmet_HMR_1503  (cytosol)
   Genes: MSMO1 or FAXDC2

30. (No1) (HMR_1503No1)
   1.177e-05 prot_Q15800 [extracellular] + pmet_HMR_1503 [cytosol] => 4alpha-formyl-5alpha-cholesta-8,24-dien-3beta-ol [cytosol] + 2 H2O [cytosol] + NADP+ [cytosol]
   Genes: MSMO1

31. (arm) (arm_HMR_1504)
   4alpha-formyl-5alpha-cholesta-8,24-dien-3beta-ol + H+ + NADPH + O2 => pmet_HMR_1504  (cytosol)
   Genes: MSMO1 or FAXDC2

32. (No1) (HMR_1504No1)
   1.177e-05 prot_Q15800 [extracellular] + pmet_HMR_1504 [cytosol] => 4alpha-carboxy-5alpha-cholesta-8,24-dien-3beta-ol [cytosol] + H2O [cytosol] + NADP+ [cytosol]
   Genes: MSMO1

33. (No1) (HMR_1505No1)
   4alpha-carboxy-5alpha-cholesta-8,24-dien-3beta-ol [cytosol] + NADP+ [cytosol] + 1.1067e-06 prot_Q15738 [extracellular] => 5alpha-cholesta-8,24-dien-3-one [cytosol] + CO2 [cytosol] + H+ [cytosol] + NADPH [cytosol]
   Genes: NSDHL

34. (No1) (HMR_1509No1)
   5alpha-cholesta-8,24-dien-3-one [cytosol] + H+ [cytosol] + NADPH [cytosol] + 0.00038052 prot_P56937 [extracellular] => NADP+ [cytosol] + zymosterol [cytosol]
   Genes: HSD17B7

35. (No1) (HMR_1512No1)
   zymosterol [cytosol] + 0.00065669 prot_Q15125 [extracellular] => 5alpha-cholesta-7,24-dien-3beta-ol [cytosol]
   Genes: EBP

36. (No1) (HMR_1516No1)
   5alpha-cholesta-7,24-dien-3beta-ol [cytosol] + H+ [cytosol] + NADPH [cytosol] + O2 [cytosol] + 0.00079365 prot_O75845 [extracellular] => 7-dehydrodesmosterol [cytosol] + 2 H2O [cytosol] + NADP+ [cytosol]
   Genes: SC5D

37. (No1) (HMR_1519No1)
   7-dehydrodesmosterol [cytosol] + H+ [cytosol] + NADPH [cytosol] + 0.50547 prot_Q9UBM7 [extracellular] => desmosterol [cytosol] + NADP+ [cytosol]
   Genes: DHCR7

38. (No1) (HMR_1526No1)
   desmosterol [cytosol] + H+ [cytosol] + NADPH [cytosol] + 0.0016244 prot_Q15392 [extracellular] => cholesterol [cytosol] + NADP+ [cytosol]
   Genes: DHCR24

39. (No2) (HMR_1504No2)
   1.177e-05 prot_Q96IV6 [extracellular] + pmet_HMR_1504 [cytosol] => 4alpha-carboxy-5alpha-cholesta-8,24-dien-3beta-ol [cytosol] + H2O [cytosol] + NADP+ [cytosol]
   Genes: FAXDC2

40. (No2) (HMR_1503No2)
   1.177e-05 prot_Q96IV6 [extracellular] + pmet_HMR_1503 [cytosol] => 4alpha-formyl-5alpha-cholesta-8,24-dien-3beta-ol [cytosol] + 2 H2O [cytosol] + NADP+ [cytosol]
   Genes: FAXDC2

41. (No2) (HMR_1502No2)
   1.177e-05 prot_Q96IV6 [extracellular] + pmet_HMR_1502 [cytosol] => 4alpha-hydroxymethyl-5alpha-cholesta-8,24-dien-3beta-ol [cytosol] + H2O [cytosol] + NADP+ [cytosol]
   Genes: FAXDC2

42. (reversible) (No1) (HMR_1500_REVNo1)
   4alpha-methylzymosterol [cytosol] + NADPH [cytosol] + 0.00038052 prot_P56937 [extracellular] => 3-keto-4-methylzymosterol [cytosol] + 3 H+ [cytosol] + NADP+ [cytosol]
   Genes: HSD17B7

43. (No2) (HMR_1495No2)
   pmet_HMR_1495 [cytosol] + 1.1067e-06 prot_P43356 [extracellular] => 3-keto-4-methylzymosterol [cytosol] + CO2 [cytosol] + H+ [cytosol] + NADPH [cytosol]
   Genes: MAGEA2B

44. (No1) (HMR_1496No1)
   4alpha-carboxy-4beta-methyl-5alpha-cholesta-8,24-dien-3beta-ol [cytosol] + NAD+ [cytosol] + 1.5288e-07 prot_Q15738 [extracellular] => 3-keto-4-methylzymosterol [cytosol] + CO2 [cytosol] + H+ [cytosol] + NADH [cytosol]
   Genes: NSDHL

45. (No2) (HMR_1494No2)
   1.177e-05 prot_Q96IV6 [extracellular] + pmet_HMR_1494 [cytosol] => 4alpha-carboxy-4beta-methyl-5alpha-cholesta-8,24-dien-3beta-ol [cytosol] + H2O [cytosol] + NADP+ [cytosol]
   Genes: FAXDC2

46. (No2) (HMR_1493No2)
   1.177e-05 prot_Q96IV6 [extracellular] + pmet_HMR_1493 [cytosol] => 4alpha-formyl-4beta-methyl-5alpha-cholesta-8,24-dien-3beta-ol [cytosol] + 2 H2O [cytosol] + NADP+ [cytosol]
   Genes: FAXDC2

47. (No2) (HMR_1490No2)
   pmet_HMR_1490 [cytosol] + 1.177e-05 prot_Q96IV6 [extracellular] => 4alpha-hydroxymethyl-4beta-methyl-5alpha-cholesta-8,24-dien-3beta-ol [cytosol] + H2O [cytosol] + NADP+ [cytosol]
   Genes: FAXDC2

48. (No2) (HMR_1484No2)
   pmet_HMR_1484 [cytosol] + 0.00429 prot_O76062 [extracellular] => 14-demethyllanosterol [cytosol] + NADP+ [cytosol]
   Genes: TM7SF2